Organism: Rattus norvegicus
Category: Metabolic
Propagated by homology from PW022408

Summary
A triglyceride (TG, triacylglycerol, TAG, or triacylglyceride) is an ester derived from glycerol and three fatty acids. Triglycerides are the main constituents of body fat in humans and other animals, as well as vegetable fat. They are also present in the blood to enable the bidirectional transference of adipose fat and blood glucose from the liver, and are a major component of human skin oils. (Wikipedia) De novo biosynthesis of triglycerides is also known as the phosphatidic acid pathway, and it is mainly associated with the liver and adipose tissue. All membrane-localized enzymes are coloured dark green in the image. First, dihydroxyacetone phosphate (or glycerone phosphate) from glycolysis is used by the cytosolic enzyme glycerol-3-phosphate dehydrogenase [NAD(+)] to synthesize sn-glycerol 3-phosphate. Second, the mitochondrial outer membrane enzyme glycerol-3-phosphate acyltransferase esterifies an acyl-group to the sn-1 position of sn-glycerol 3-phosphate to form 1-acyl-sn-glycerol 3-phosphate (lysophosphatidic acid or LPA). The next three steps are localized to the endoplasmic reticulum membrane. The enzyme 1-acyl-sn-glycerol-3-phosphate acyltransferase converts LPA into phosphatidic acid (1,2-diacyl-sn-glycerol 3-phosphate) by esterifying an acyl-group to the sn-2 position of the glycerol backbone. Next, magnesium-dependent phosphatidate phosphatase catalyzes the conversion of phosphatidic acid into diacylglycerol. Last, the enzyme diacylglycerol O-acyltransferase synthesizes triacylglycerol from diacylglycerol and a fatty acyl-CoA.

Proteins
Glycerol-3-phosphate dehydrogenase [NAD(+)], cytoplasmic (Gpd1, Q5I0F4)

Metabolites
cis-Vaccenoyl-CoA; Coenzyme A; DG(16:1(9Z)/22:5(4Z,7Z,10Z,13Z,16Z)/0:0); Dihydroxyacetone phosphate; Glycerol 3-phosphate; Hydrogen Ion; LysoPA(16:1(9Z)/0:0); NAD; NADH; Osbondoyl-CoA; PA(16:1(9Z)/22:5(4Z,7Z,10Z,13Z,16Z)); Palmitoleyl-CoA; Phosphate; TG(16:1(9Z)/22:5(4Z,7Z,10Z,13Z,16Z)/18:1(11Z)); Water

Reactions among these elements
1. Dihydroxyacetone phosphate + NADH => Glycerol 3-phosphate + NAD; catalyst: Glycerol-3-phosphate dehydrogenase [NAD(+)], cytoplasmic
2. Palmitoleyl-CoA + Glycerol 3-phosphate => Coenzyme A + LysoPA(16:1(9Z)/0:0); catalyst: Glycerol-3-phosphate acyltransferase (Gpat2), glycerol-3-phosphate acyltransferase
3. LysoPA(16:1(9Z)/0:0) + Osbondoyl-CoA => Coenzyme A + PA(16:1(9Z)/22:5(4Z,7Z,10Z,13Z,16Z)); catalyst: 1-Acyl-sn-glycerol-3-phosphate acyltransferase
4. PA(16:1(9Z)/22:5(4Z,7Z,10Z,13Z,16Z)) + Water => DG(16:1(9Z)/22:5(4Z,7Z,10Z,13Z,16Z)/0:0) + Phosphate; catalyst: Phosphatidate phosphatase
5. DG(16:1(9Z)/22:5(4Z,7Z,10Z,13Z,16Z)/0:0) + cis-Vaccenoyl-CoA => TG(16:1(9Z)/22:5(4Z,7Z,10Z,13Z,16Z)/18:1(11Z)) + Coenzyme A; catalyst: Diacylglycerol O-acyltransferase

Pathway: De Novo Triacylglycerol Biosynthesis TG(16:1(9Z)/22:5(4Z,7Z,10Z,13Z,16Z)/18:1(11Z)) (PW172579)